all_models_refined (auz107/DS_Lab): Glycerophospholipid metabolism
Organism: Shewanella oneidensis
4 reactions and 2 genes.
The model file names no subsystems; reactions are grouped by the subsystem or pathway that their identifiers have in BiGG, VMH, KEGG or MetaCyc, so a group may be only a fragment of its pathway.

reaction | equation | compartment | EC | gene rule | PMID
Glycerophosphodiester phosphodiesterase (Glycerophosphoethanolamine) | H2O + Sn-Glycero-3-phosphoethanolamine → H+ + Glycerol 3-phosphate + Ethanolamine | cytosol | 3.1.4.2, 3.1.4.46 | SO0587 | -
Glycerol 3 phosphate dehydrogenase  menaquinone 7 | Menaquinone 7 C46H64O2 + Glycerol 3-phosphate → Menaquinol 7 C46H66O2 + Dihydroxyacetone phosphate | cytosol | - | SO0978 | -
G3PD8 | mmqn7 + Glycerol 3-phosphate → mmql7 + Dihydroxyacetone phosphate | cytosol | - | SO0978 | -
Glycerophosphodiester phosphodiesterase (Glycerophosphoglycerol) | H2O + Glycerophosphoglycerol → H+ + Glycerol 3-phosphate + Glycerol | cytosol | 3.1.4.46 | SO0587 | -

Genes: SO0978, SO0587